Organism: Homo sapiens
Category: Metabolite Pathway / Metabolic

## Reactions
1. NADH + Dihydroxyacetone phosphate + Hydrogen Ion => NAD + Glycerol 3-phosphate; enzyme: Glycerol-3-phosphate dehydrogenase [NAD(+)], cytoplasmic (GPD1)
2. Oleoyl-CoA + Glycerol 3-phosphate => Coenzyme A + LPA(18:1(9Z)/0:0); enzyme: Glycerol-3-phosphate acyltransferase 1, mitochondrial (GPAM)
3. Eicosanoyl-CoA + LPA(18:1(9Z)/0:0) => Coenzyme A + PA(18:1(9Z)/20:0); enzyme: 1-acyl-sn-glycerol-3-phosphate acyltransferase alpha (AGPAT1)
4. Water + PA(18:1(9Z)/20:0) => DG(18:1(9Z)/20:0/0:0) + Phosphate; enzyme: Phosphatidate phosphatase LPIN1 (LPIN1)
5. DG(18:1(9Z)/20:0/0:0) + Stearidonoyl-CoA => Coenzyme A + TG(18:1(9Z)/20:0/18:4(6Z,9Z,12Z,15Z)); enzyme: Diacylglycerol O-acyltransferase 1 (DGAT1)

## Linked pathways
Glycolysis via Dihydroxyacetone phosphate

## Proteins
Glycerol-3-phosphate acyltransferase 1, mitochondrial (GPAM, Q9HCL2); Glycerol-3-phosphate dehydrogenase [NAD(+)], cytoplasmic (GPD1, P21695); 1-acyl-sn-glycerol-3-phosphate acyltransferase alpha (AGPAT1, Q99943); Diacylglycerol O-acyltransferase 1 (DGAT1, O75907); Phosphatidate phosphatase LPIN1 (LPIN1, Q14693)

## Metabolites
Coenzyme A; DG(18:1(9Z)/20:0/0:0); Dihydroxyacetone phosphate; Eicosanoyl-CoA; Glycerol 3-phosphate; Hydrogen Ion; LPA(18:1(9Z)/0:0); NAD; NADH; Oleoyl-CoA; PA(18:1(9Z)/20:0); Phosphate; Stearidonoyl-CoA; TG(18:1(9Z)/20:0/18:4(6Z,9Z,12Z,15Z)); Water

## Description
A triglyceride (TG, triacylglycerol, TAG, or triacylglyceride) is an ester derived from glycerol and three fatty acids. Triglycerides are the main constituents of body fat in humans and other animals, as well as vegetable fat. They are also present in the blood to enable the bidirectional transference of adipose fat and blood glucose from the liver, and are a major component of human skin oils. (Wikipedia) De novo biosynthesis of triglycerides is also known as the phosphatidic acid pathway, and it is mainly associated with the liver and adipose tissue. All membrane-localized enzymes are coloured dark green in the image. First, dihydroxyacetone phosphate (or glycerone phosphate) from glycolysis is used by the cytosolic enzyme glycerol-3-phosphate dehydrogenase [NAD(+)] to synthesize sn-glycerol 3-phosphate. Second, the mitochondrial outer membrane enzyme glycerol-3-phosphate acyltransferase esterifies an acyl-group to the sn-1 position of sn-glycerol 3-phosphate to form 1-acyl-sn-glycerol 3-phosphate (lysophosphatidic acid or LPA). The next three steps are localized to the endoplasmic reticulum membrane. The enzyme 1-acyl-sn-glycerol-3-phosphate acyltransferase converts LPA into phosphatidic acid (1,2-diacyl-sn-glycerol 3-phosphate) by esterifying an acyl-group to the sn-2 position of the glycerol backbone. Next, magnesium-dependent phosphatidate phosphatase catalyzes the conversion of phosphatidic acid into diacylglycerol. Last, the enzyme diacylglycerol O-acyltransferase synthesizes triacylglycerol from diacylglycerol and a fatty acyl-CoA.

## References
PMID 18238778, PMID 21873652, PMID 16214399, PMID 8944226, PMID 24549054, PMID 7772607, PMID 14702039, PMID 17974005

Pathway: De Novo Triacylglycerol Biosynthesis TG(18:1(9Z)/20:0/18:4(6Z,9Z,12Z,15Z)) (SMP0022207, PW023082)